A KEGG organism pathway
Organism: Burkholderia thailandensis E444 (Prokaryotes > Bacteria > Betaproteobacteria > Burkholderia)
Derived from the reference map by orthology, which does not show that the pathway is active here.

Reaction sequence 1:
Step 1: Acetyl-CoA + Oxaloacetate <=> Citrate. Citrate + CoA <=> Acetyl-CoA + H2O + Oxaloacetate (R00351, EC 2.3.3.1, 2.3.3.5). Catalysed by citrate synthase: gltA (BTJ_4989); 2-methylcitrate synthase: BTJ_4130.
Step 2: Citrate <=> Isocitrate. Citrate <=> cis-Aconitate + H2O (R01325, EC 4.2.1.3). Catalysed by aconitate hydratase: acnA (BTJ_4978). Then: Isocitrate <=> cis-Aconitate + H2O (R01900, EC 4.2.1.3). Catalysed by aconitate hydratase: acnA. Alternatively: Citrate <=> Isocitrate (R01324, EC 4.2.1.3). Catalysed by aconitate hydratase: acnA.
Step 3: Isocitrate => 2-Oxoglutarate. Isocitrate + NADP+ <=> Oxalosuccinate + NADPH + H+ (R01899, EC 1.1.1.42). Catalysed by isocitrate dehydrogenase: icd (BTJ_1662). Then: Oxalosuccinate <=> 2-Oxoglutarate + CO2 (R00268, EC 1.1.1.42). Catalysed by isocitrate dehydrogenase: icd. Alternatively: Isocitrate + NADP+ <=> 2-Oxoglutarate + CO2 + NADPH + H+ (R00267, EC 1.1.1.42). Catalysed by isocitrate dehydrogenase: icd.
Step 4: 2-Oxoglutarate + Enzyme N6-(lipoyl)lysine => [Dihydrolipoyllysine-residue succinyltransferase] S-succinyldihydrolipoyllysine. 2-Oxoglutarate + Thiamin diphosphate <=> 3-Carboxy-1-hydroxypropyl-ThPP + CO2 (R00621, EC 1.2.4.2). Catalysed by 2-oxoglutarate dehydrogenase E1 component: sucA (BTJ_990). Then: 3-Carboxy-1-hydroxypropyl-ThPP + Enzyme N6-(lipoyl)lysine <=> [Dihydrolipoyllysine-residue succinyltransferase] S-succinyldihydrolipoyllysine + Thiamin diphosphate (R03316, EC 1.2.4.2). Catalysed by 2-oxoglutarate dehydrogenase E1 component: sucA. Alternatively: 2-Oxoglutarate + Enzyme N6-(lipoyl)lysine <=> [Dihydrolipoyllysine-residue succinyltransferase] S-succinyldihydrolipoyllysine + CO2 (R01700, EC 1.2.4.2). Catalysed by 2-oxoglutarate dehydrogenase E1 component: sucA.
Step 5: [Dihydrolipoyllysine-residue succinyltransferase] S-succinyldihydrolipoyllysine <=> Succinyl-CoA + Enzyme N6-(dihydrolipoyl)lysine. Succinyl-CoA + Enzyme N6-(dihydrolipoyl)lysine <=> CoA + [Dihydrolipoyllysine-residue succinyltransferase] S-succinyldihydrolipoyllysine (R02570, EC 2.3.1.61). Catalysed by 2-oxoglutarate dehydrogenase E2 component (dihydrolipoamide succinyltransferase): sucB (BTJ_989).
Step 6: Enzyme N6-(dihydrolipoyl)lysine <=> Enzyme N6-(lipoyl)lysine. Enzyme N6-(dihydrolipoyl)lysine + NAD+ <=> Enzyme N6-(lipoyl)lysine + NADH + H+ (R07618, EC 1.8.1.4). Catalysed by dihydrolipoyl dehydrogenase: lpdA (BTJ_988), lpdA (BTJ_4243), lpdA (BTJ_271).
Step 7: Succinyl-CoA <=> Succinate. ATP + Succinate + CoA <=> ADP + Orthophosphate + Succinyl-CoA (R00405, EC 6.2.1.5). Catalysed by succinyl-CoA synthetase alpha subunit: sucD (BTJ_1779); succinyl-CoA synthetase beta subunit: sucC (BTJ_1780). Alternatively: Succinyl-CoA + Acetate <=> Acetyl-CoA + Succinate (R10343, EC 2.8.3.18). Catalysed by succinyl-CoA:acetate CoA-transferase: BTJ_3815.
Step 8: Succinate <=> Fumarate. Quinone + Succinate <=> Hydroquinone + Fumarate (R02164, EC 1.3.5.1). Catalysed by succinate dehydrogenase flavoprotein subunit: sdhA (BTJ_4986); succinate dehydrogenase iron-sulfur subunit: BTJ_4690, BTJ_4987; succinate dehydrogenase cytochrome b subunit: sdhC (BTJ_4984); succinate dehydrogenase membrane anchor subunit: sdhD (BTJ_4985).
Step 9: Fumarate <=> (S)-Malate. (S)-Malate <=> Fumarate + H2O (R01082, EC 4.2.1.2). Catalysed by fumarate hydratase, class I: BTJ_3950; fumarate hydratase, class II: fumC (BTJ_80).
Step 10: (S)-Malate <=> Oxaloacetate. (S)-Malate + NAD+ <=> Oxaloacetate + NADH + H+ (R00342, EC 1.1.1.37). Catalysed by malate dehydrogenase: mdh (BTJ_3528), mdh (BTJ_4982).

Reaction sequence 2:
Step 1: Pyruvate + Thiamin diphosphate => 2-(alpha-Hydroxyethyl)thiamine diphosphate. Pyruvate + Thiamin diphosphate <=> 2-(alpha-Hydroxyethyl)thiamine diphosphate + CO2 (R00014, EC 1.2.4.1). Catalysed by pyruvate dehydrogenase E1 component subunit alpha: pdhA (BTJ_5251); pyruvate dehydrogenase E1 component: aceE (BTJ_269), aceE (BTJ_4993).
Step 2: 2-(alpha-Hydroxyethyl)thiamine diphosphate + Enzyme N6-(lipoyl)lysine <=> [Dihydrolipoyllysine-residue acetyltransferase] S-acetyldihydrolipoyllysine + Thiamin diphosphate (R03270, EC 1.2.4.1). Catalysed by pyruvate dehydrogenase E1 component subunit alpha: pdhA; pyruvate dehydrogenase E1 component: aceE.
Step 3: [Dihydrolipoyllysine-residue acetyltransferase] S-acetyldihydrolipoyllysine <=> Acetyl-CoA + Enzyme N6-(dihydrolipoyl)lysine. Acetyl-CoA + Enzyme N6-(dihydrolipoyl)lysine <=> CoA + [Dihydrolipoyllysine-residue acetyltransferase] S-acetyldihydrolipoyllysine (R02569, EC 2.3.1.12). Catalysed by pyruvate dehydrogenase E2 component (dihydrolipoyllysine-residue acetyltransferase): BTJ_5253, aceF (BTJ_270).
- Alternative to steps 1-3: Pyruvate => Acetyl-CoA. Pyruvate + CoA + NAD+ <=> Acetyl-CoA + CO2 + NADH + H+ (R00209, EC 1.2.1.104). Catalysed by pyruvate dehydrogenase E1 component subunit alpha: pdhA; pyruvate dehydrogenase E1 component: aceE; dihydrolipoyl dehydrogenase: lpdA; pyruvate dehydrogenase E2 component (dihydrolipoyllysine-residue acetyltransferase): BTJ_5253, aceF.
Step 4: Enzyme N6-(dihydrolipoyl)lysine <=> Enzyme N6-(lipoyl)lysine. Reaction R07618 (lpdA), as in step 6 of reaction sequence 1.

Further reactions:
- Oxaloacetate => Phosphoenolpyruvate. GTP + Oxaloacetate <=> GDP + Phosphoenolpyruvate + CO2 (R00431, EC 4.1.1.32). Catalysed by phosphoenolpyruvate carboxykinase (GTP): BTJ_1222.
- Oxaloacetate => Phosphoenolpyruvate. ITP + Oxaloacetate <=> IDP + Phosphoenolpyruvate + CO2 (R00726, EC 4.1.1.32). Catalysed by phosphoenolpyruvate carboxykinase (GTP): BTJ_1222.

Compounds on the reference map, across all species:
Pyruvate; Acetyl-CoA; 2-Oxoglutarate; Oxaloacetate; Succinate; Thiamin diphosphate; Phosphoenolpyruvate; Succinyl-CoA; Fumarate; (S)-Malate; Citrate; Isocitrate; cis-Aconitate; 2-(alpha-Hydroxyethyl)thiamine diphosphate; Oxalosuccinate; 3-Carboxy-1-hydroxypropyl-ThPP; Enzyme N6-(lipoyl)lysine; Enzyme N6-(dihydrolipoyl)lysine; [Dihydrolipoyllysine-residue succinyltransferase] S-succinyldihydrolipoyllysine; [Dihydrolipoyllysine-residue acetyltransferase] S-acetyldihydrolipoyllysine

Name of this pathway: Citrate cycle (TCA cycle) - Burkholderia thailandensis E444
KEGG pathway btj00020
Class: Metabolism > Carbohydrate metabolism

The citrate cycle (TCA cycle, Krebs cycle) is an important aerobic pathway for the final steps of the oxidation of carbohydrates and fatty acids. The cycle starts with acetyl-CoA, the activated form of acetate, derived from glycolysis and pyruvate oxidation for carbohydrates and from beta oxidation of fatty acids. The two-carbon acetyl group in acetyl-CoA is transferred to the four-carbon compound of oxaloacetate to form the six-carbon compound of citrate. In a series of reactions two carbons in citrate are oxidized to CO2 and the reaction pathway supplies NADH for use in the oxidative phosphorylation and other metabolic processes. The pathway also supplies important precursor metabolites including 2-oxoglutarate. At the end of the cycle the remaining four-carbon part is transformed back to oxaloacetate. According to the genome sequence data, many organisms seem to lack genes for the full cycle, but contain genes for specific segments.

Modules complete in this genome:
- Citrate cycle, first carbon oxidation, oxaloacetate => 2-oxoglutarate (M00010)
- Citrate cycle, second carbon oxidation, 2-oxoglutarate => oxaloacetate (M00011)
- Gluconeogenesis, oxaloacetate => fructose-6P (M00003)
- Citrate cycle (TCA cycle, Krebs cycle) (M00009)
- Pyruvate oxidation, pyruvate => acetyl-CoA (M00307)
- Methylcitrate cycle (M00982)

Related pathways:
- Glycolysis / Gluconeogenesis; Ascorbate and aldarate metabolism; Fatty acid biosynthesis; Fatty acid degradation; Oxidative phosphorylation; Arginine biosynthesis; Alanine, aspartate and glutamate metabolism; Valine, leucine and isoleucine degradation; Tyrosine metabolism; D-Amino acid metabolism; Glyoxylate and dicarboxylate metabolism
